Cardiolipin Biosynthesis CL(14:0/14:0/16:0/22:0) (SMP0198848)

Organism: Homo sapiens
Category: Metabolic

Description:
Cardiolipin (CL) is an important component of the inner mitochondrial membrane where it constitutes about 20% of the total lipid composition. It is essential for the optimal function of numerous enzymes that are involved in mitochondrial energy metabolism (Wikipedia). Cardiolipin biosynthesis occurs mainly in the mitochondria, but there also exists an alternative synthesis route for CDP-diacylglycerol that takes place in the endoplasmic reticulum. This second route may supplement this pathway. All membrane-localized enzymes are coloured dark green in the image. First, dihydroxyacetone phosphate (or glycerone phosphate) from glycolysis is used by the cytosolic enzyme glycerol-3-phosphate dehydrogenase [NAD(+)] to synthesize sn-glycerol 3-phosphate. Second, the mitochondrial outer membrane enzyme glycerol-3-phosphate acyltransferase esterifies an acyl-group to the sn-1 position of sn-glycerol 3-phosphate to form 1-acyl-sn-glycerol 3-phosphate (lysophosphatidic acid or LPA). Third, the enzyme 1-acyl-sn-glycerol-3-phosphate acyltransferase converts LPA into phosphatidic acid (PA or 1,2-diacyl-sn-glycerol 3-phosphate) by esterifying an acyl-group to the sn-2 position of the glycerol backbone. PA is then transferred to the inner mitochondrial membrane to continue cardiolipin synthesis. Fourth, magnesium-dependent phosphatidate cytidylyltransferase catalyzes the conversion of PA into CDP-diacylglycerol. Fifth, CDP-diacylglycerol--glycerol-3-phosphate 3-phosphatidyltransferase synthesizes phosphatidylglycerophosphate (PGP). Sixth, phosphatidylglycerophosphatase and protein-tyrosine phosphatase dephosphorylates PGP to form phosphatidylglycerol (PG). Last, cardiolipin synthase catalyzes the synthesis of cardiolipin by transferring a phosphatidyl group from a second CDP-diacylglycerol to PG. It requires a divalent metal cation cofactor.

Reactions among these elements:
1. Dihydroxyacetone phosphate + NADH => Glycerol 3-phosphate + NAD; catalyst: Glycerol-3-phosphate dehydrogenase [NAD(+)], cytoplasmic (GPD1)
2. CDP-DG(14:0/14:0) + Glycerol 3-phosphate => PGP(14:0/14:0) + Cytidine monophosphate; catalyst: CDP-diacylglycerol--glycerol-3-phosphate 3-phosphatidyltransferase, mitochondrial
3. Tetradecanoyl-CoA  + Glycerol 3-phosphate => Coenzyme A + LysoPA(14:0/0:0); catalyst: Glycerol-3-phosphate acyltransferase (GPAM), glycerol-3-phosphate acyltransferase
4. LysoPA(14:0/0:0) + Tetradecanoyl-CoA  => Coenzyme A + PA(14:0/14:0); catalyst: 1-Acyl-sn-glycerol-3-phosphate acyltransferase epsilon

Proteins:
Glycerol-3-phosphate dehydrogenase [NAD(+)], cytoplasmic (GPD1, P21695); 1-Acyl-sn-glycerol-3-phosphate acyltransferase epsilon (AGPAT5, Q9NUQ2); Phosphatidate cytidylyltransferase 2 (CDS2, O95674); CDP-diacylglycerol--glycerol-3-phosphate 3-phosphatidyltransferase, mitochondrial (PGS1, Q32NB8); Phosphatidylglycerophosphatase and protein-tyrosine phosphatase 1 (PTPMT1, Q8WUK0); Cardiolipin synthase (CRLS1, Q9UJA2); Glycerol-3-phosphate acyltransferase

Genes in the diagram:
GPAM

Metabolites:
CDP-DG(14:0/14:0); CDP-DG(16:0/22:0); CL(14:0/14:0/16:0/22:0); Coenzyme A; Cytidine monophosphate; Cytidine triphosphate; Dihydroxyacetone phosphate; Glycerol 3-phosphate; Hydrogen Ion; LysoPA(14:0/0:0); NAD; NADH; PA(14:0/14:0); PG(16:0/16:0); PGP(14:0/14:0); Phosphate; Pyrophosphate; Tetradecanoyl-CoA ; Water

References:
PMID 16678169, PMID 21173190, PMID 22409430, PMID 18238778, PMID 16460752, PMID 24549054, PMID 7772607, PMID 14702039, PMID 17974005